Aminosugar metabolism in Escherichia coli UTI89 UPEC
Subsystem of AGORA2 Escherichia coli UTI89 UPEC, a genome-scale metabolic model of Escherichia coli UTI89 UPEC, version 2.01. It holds 14 reactions and 14 genes.

reaction | equation | compartment | EC | gene rule | PMID
UAGDP: UDP-N-Acetylglucosamine Diphosphorylase | N-Acetyl-D-glucosamine 1-phosphate + H+ + UTP => Diphosphate + UDP-N-acetyl-alpha-D-glucosamine(2-) | cytosol | 2.7.7.23 | 364106.8.4191_5_4.peg | -
UAG2E: UDP-N-acetylglucosamine 2-epimerase | UDP-N-acetyl-alpha-D-glucosamine(2-) <=> UDP-N-acetyl-D-mannosamine | cytosol | 5.1.3.14 | 364106.8.peg.3340 or 364106.8.peg.4237 | -
UAG2EMA: UDP-N-acetyl-D-glucosamine 2-epimerase (Hydrolysis) | H2O + UDP-N-acetyl-alpha-D-glucosamine(2-) <=> N-acetyl-D-mannosamine + H+ + UDP | cytosol | 3.2.1.183, 5.1.3.14, 5.1.3.7 | 364106.8.peg.3340 or 364106.8.peg.4237 | -
ACNAMS: N-acetylneuraminate synthase | N-acetyl-D-mannosamine + H2O + Phosphoenolpyruvate => N-acetylneuraminate + phosphate | cytosol | 2.5.1.56, 4.1.3.19 | 364106.8.peg.3342 | -
ACNML: N-Acetylneuraminate lyase | N-acetylneuraminate => N-acetyl-D-mannosamine + Pyruvate | cytosol | 4.1.3.3 | 364106.8.peg.3611 | -
AMANK: N-Acetyl-D-Mannosamine Kinase | N-acetyl-D-mannosamine + ATP => N-acetyl-D-mannosamine 6-phosphate(2-) + ADP + H+ | cytosol | 2.7.1.60 | 364106.8.peg.3608 | -
AMANAPEr: N-acetylmannosamine 6-phosphate epimerase | N-acetyl-D-mannosamine 6-phosphate(2-) <=> N-acetyl-D-glucosamine 6-phosphate(2-) | cytosol | 5.1.3.9 | 364106.8.peg.3609 | -
AGDC: N-Acetylglucosamine-6-Phosphate Deacetylase | N-acetyl-D-glucosamine 6-phosphate(2-) + H2O => Acetate + D-Glucosamine 6-phosphate | cytosol | 3.5.1.25 | 364106.8.peg.766 | -
G6PDA: Glucosamine-6-Phosphate Deaminase | D-Glucosamine 6-phosphate + H2O => D-Fructose 6-phosphate + Ammonium | cytosol | 3.5.99.6 | 364106.8.peg.767 | -
GF6PTA: Glutamine-Fructose-6-Phosphate Transaminase | D-Fructose 6-phosphate + L-glutamine => D-Glucosamine 6-phosphate + L-glutamate | cytosol | 2.6.1.16 | 364106.8.4190.peg | -
CMPSAS: CMP Sialic Acid Synthase | N-acetylneuraminate + CTP => CMP-N-acetyl-beta-neuraminate(2-) + Diphosphate | cytosol | 2.7.7.43 | 364106.8.peg.3341 | -
UAG4E: UDP-N-Acetylglucosamine 4-Epimerase | UDP-N-acetyl-alpha-D-glucosamine(2-) <=> UDP-N-acetyl-D-galactosamine(2-) | cytosol | 5.1.3.7 | 364106.8.peg.844 or 364106.8.peg.844 | -
UAGAAT: UDP-N-acetylglucosamine acyltransferase | (R)-3-Hydroxytetradecanoyl-[acyl-carrier protein] + UDP-N-acetyl-alpha-D-glucosamine(2-) <=> acyl carrier protein + UDP-3-O-(3-hydroxytetradecanoyl)-N-acetylglucosamine | cytosol | 2.3.1.129 | 364106.8.peg.323 | -
UAGCVT_r: UDP-N-acetylglucosamine 1-carboxyvinyltransferase (EC 2.5.1.7) | Phosphoenolpyruvate + UDP-N-acetyl-alpha-D-glucosamine(2-) <=> phosphate + UDP-N-acetyl-3-O-(1-carboxyvinyl)-D-glucosamine | cytosol | 2.5.1.7 | 364106.8.peg.3581 | -

Genes: 364106.8.peg.3342, 364106.8.peg.3611, 364106.8.peg.766, 364106.8.peg.3609, 364106.8.peg.3608, 364106.8.peg.3341, 364106.8.peg.767, 364106.8.4190.peg, 364106.8.peg.3340, 364106.8.peg.4237, 364106.8.peg.844, 364106.8.peg.323, 364106.8.peg.3581, 364106.8.4191_5_4.peg